Phosphatidylcholine Biosynthesis PC(18:1(11Z)/20:3(5Z,8Z,11Z)) (SMP0014405, PW015276)

Organism: Homo sapiens
Category: Metabolic

Description
Phosphatidylcholines (PC) are a class of phospholipids that incorporate a phosphocholine headgroup into a diacylglycerol backbone. They are the most abundant phospholipid in eukaryotic cell membranes and has both structural and signalling roles. In eukaryotes, there exist two phosphatidylcholine biosynthesis pathways: the Kennedy pathway and the methylation pathway. The Kennedy pathway begins with the direct phosphorylation of free choline into phosphocholine followed by conversion into CDP-choline and subsequently phosphatidylcholine. It is the major synthesis route in animals. The methylation pathway involves the 3 successive methylations of phosphatidylethanolamine to form phosphatidylcholine. The first reaction of the Kennedy pathway involves the cytosol-localized enzyme choline/ethanolamine kinase catalyzing the conversion of choline into phosphocholine. Second, choline-phosphate cytidylyltransferase, localized to the endoplasmic reticulum membrane, catalyzes the conversion of phosphocholine to CDP-choline. Last, choline/ethanolaminephosphotransferase catalyzes phosphatidylcholine biosynthesis from CDP-choline. It requires either magnesium or manganese ions as cofactors. A parallel Kennedy pathway forms phosphatidylethanolamine from ethanolamine - the only difference being a different enzyme, ethanolamine-phosphate cytidylyltransferase, catalyzing the second step. Phosphatidylethanolamine is also synthesized from phosphatidylserine in the mitochondrial membrane by phosphatidylserine decarboxylase. Phosphatidylethanolamine funnels into the methylation pathway in which phosphatidylethanolamine N-methyltransferase (PEMT) then catalyzes three sequential N-methylation steps to convert phosphatidylethanolamine to phosphatidylcholine. PEMT uses S-adenosyl-L-methionine as a methyl donor.

Reactions and transport
1. PS(18:1(11Z)/20:3(5Z,8Z,11Z)) => Carbon dioxide + PE(18:1(11Z)/20:3(5Z,8Z,11Z)); catalyst: Phosphatidylserine decarboxylase proenzyme (PISD)
2. S-Adenosylmethionine + PE(18:1(11Z)/20:3(5Z,8Z,11Z)) => S-Adenosylhomocysteine + PE-NMe(18:1(11Z)/20:3(5Z,8Z,11Z)); catalyst: Phosphatidylethanolamine N-methyltransferase (PEMT)
3. PE-NMe(18:1(11Z)/20:3(5Z,8Z,11Z)) + S-Adenosylmethionine => PE-NMe2(18:1(11Z)/20:3(5Z,8Z,11Z)) + S-Adenosylhomocysteine; catalyst: Phosphatidylethanolamine N-methyltransferase (PEMT); EC 2.1.1.71
4. PE-NMe2(18:1(11Z)/20:3(5Z,8Z,11Z)) + S-Adenosylmethionine => S-Adenosylhomocysteine + PC(18:1(11Z)/20:3(5Z,8Z,11Z)); catalyst: Phosphatidylethanolamine N-methyltransferase (PEMT); EC 2.1.1.71
5. Ethanolamine + Adenosine triphosphate => Adenosine diphosphate + Hydrogen Ion + O-Phosphoethanolamine; catalyst: Choline kinase alpha (CHKA); EC 2.7.1.82
6. Cytidine triphosphate + O-Phosphoethanolamine => CDP-Ethanolamine + Pyrophosphate; catalyst: Ethanolamine-phosphate cytidylyltransferase (PCYT2); EC 2.7.7.14
7. CDP-Ethanolamine + DG(18:1(11Z)/20:3(5Z,8Z,11Z)/0:0) => Cytidine monophosphate + PE(18:1(11Z)/20:3(5Z,8Z,11Z)); catalyst: Choline/ethanolaminephosphotransferase 1 (CEPT1)
8. Choline + Adenosine triphosphate => Adenosine diphosphate + Phosphorylcholine; catalyst: Choline kinase alpha (CHKA)
9. Cytidine triphosphate + Phosphorylcholine => CDP-Choline + Pyrophosphate; catalyst: Choline-phosphate cytidylyltransferase A (PCYT1A); EC 2.7.7.15
10. CDP-Choline + DG(18:1(11Z)/20:3(5Z,8Z,11Z)/0:0) => Cytidine monophosphate + Hydrogen Ion + PC(18:1(11Z)/20:3(5Z,8Z,11Z)); catalyst: Choline/ethanolaminephosphotransferase 1 (CEPT1)

Proteins
Phosphatidylethanolamine N-methyltransferase (PEMT, Q9UBM1); Phosphatidylserine decarboxylase proenzyme (PISD, Q9UG56); Ethanolamine-phosphate cytidylyltransferase (PCYT2, Q99447); Choline/ethanolaminephosphotransferase 1 (CEPT1, Q9Y6K0); Choline kinase alpha (CHKA, P35790); Choline-phosphate cytidylyltransferase A (PCYT1A, P49585)

Metabolites
Adenosine diphosphate; Adenosine triphosphate; CDP-Choline; CDP-Ethanolamine; Carbon dioxide; Choline; Cytidine monophosphate; Cytidine triphosphate; DG(18:1(11Z)/20:3(5Z,8Z,11Z)/0:0); Ethanolamine; Hydrogen Ion; O-Phosphoethanolamine; PC(18:1(11Z)/20:3(5Z,8Z,11Z)); PE(18:1(11Z)/20:3(5Z,8Z,11Z)); PE-NMe(18:1(11Z)/20:3(5Z,8Z,11Z)); PE-NMe2(18:1(11Z)/20:3(5Z,8Z,11Z)); PS(18:1(11Z)/20:3(5Z,8Z,11Z)); Phosphorylcholine; Pyrophosphate; S-Adenosylhomocysteine; S-Adenosylmethionine

References
PMID 19915674, PMID 22791820, PMID 10893425, PMID 24387990, PMID 24387991, PMID 7918629, PMID 9083101, PMID 14702039